iMM904_peroxisome_fbc2 (silicolife/yeastchassis): Reactions with no subsystem
Organism: Saccharomyces cerevisiae S288C
1 reaction.

reaction | equation | compartment | EC | gene rule | PMID
biomass_SC5_notrace | 1.1348 1 3 beta D Glucan + 0.4588 L Alanine + 0.046 AMP + 0.1607 L Arginine + 0.1017 L Asparagine + 0.2975 L Aspartate + 59.276 ATP + 0.0447 CMP + 0.0066 L Cysteine + 0.0036 dAMP + 0.0024 dCMP + 0.0024 dGMP + 0.0036 dTMP + 0.0007 Ergosterol + 0.1054 L Glutamine + 0.3018 L Glutamate + 0.2904 Glycine + 0.5185 glycogen + 0.046 GMP + 59.276 H2O + 0.0663 L Histidine + 0.1927 L Isoleucine + 0.2964 L Leucine + 0.2862 L Lysine + 0.8079 Mannan + 0.0507 L Methionine + 6e-06 Phosphatidate yeast specific + 6e-05 Phosphatidylcholine yeast specific + 4.5e-05 phosphatidylethanolamine yeast specific + 0.1339 L Phenylalanine + 0.1647 L Proline + 1.7e-05 phosphatidylserine yeast specific + 5.3e-05 phosphatidyl 1D myo inositol yeast specific + 0.00099 Riboflavin + 0.1854 L Serine + 0.02 Sulfate + 0.1914 L Threonine + 0.0234 Trehalose + 6.6e-05 triglyceride yeast specific + 0.0284 L Tryptophan + 0.102 L Tyrosine + 0.0599 UMP + 0.2646 L Valine + 0.0015 zymosterol => 59.276 ADP + 58.7 H + 59.305 Phosphate | cytosol | - | - | -